Path2Models BMID000000140551: Propanoate metabolism
Organism: Thermus scotoductus (strain ATCC 700910 / SA-01)
14 reactions and 27 genes.
The model assigns no subsystems; reactions are grouped by the KEGG pathway of their KEGG reaction, so a group may be only a fragment of its pathway. Arrows are two-way because the pipeline did not curate directions.

1. Acetyl-CoA:acetyl-CoA C-acetyltransferase, EC 2.3.1.16, 2.3.1.9
   CoA + acetoacetyl-CoA(4-) <-> 2 acetyl-CoA(4-)  (intracellular)
   Genes: TSC_c07740
   KEGG R00238

2. Acetyl-CoA:carbon-dioxide ligase (ADP-forming), EC 6.4.1.2
   H(+) + malonyl-CoA(5-) + ADP + phosphate <-> acetyl-CoA(4-) + ATP + bicarbonate  (intracellular)
   Genes: TSC_c03220 or TSC_c03230 or TSC_c09780 or TSC_c09790
   KEGG R00742

3. beta-alanine:2-oxoglutarate aminotransferase, EC 2.6.1.19, 2.6.1.55
   3-oxopropanoate + L-glutamate <-> beta-alanine zwitterion + 2-oxoglutarate  (intracellular)
   Genes: TSC_c12930 or TSC_c10230 or TSC_c12900 or MetaCyc_GCD4_1022_MONOMER or MetaCyc_GCD4_1276_MONOMER or MetaCyc_GCD4_1287_MONOMER
   KEGG R00908

4. L-Alanine:3-oxopropanoate aminotransferase, EC 2.6.1.18
   3-oxopropanoate + L-alanine zwitterion <-> beta-alanine zwitterion + pyruvate  (intracellular)
   Genes: TSC_c10230 or TSC_c12900 or TSC_c12930
   KEGG R00907

5. glycerone-phosphate phosphate-lyase (methylglyoxal-forming), EC 4.2.3.3
   methylglyoxal + phosphate <-> glycerone phosphate  (intracellular)
   Genes: TSC_c02130 or MetaCyc_GCD4_213_MONOMER
   KEGG R01016

6. Propionyladenylate:CoA propionyltransferase, EC 6.2.1.1, 6.2.1.17
   H(+) + AMP + propionyl-CoA(4-) <-> CoA + propanoyl-AMP(1-)  (intracellular)
   Genes: TSC_c07430 or TSC_c07440 or TSC_c07450 or TSC_c08660
   KEGG R00926

7. ATP:propanoate adenylyltransferase, EC 2.8.3.1, 6.2.1.1, 6.2.1.17
   H(+) + ATP + propionate <-> diphosphate(3-) + propanoyl-AMP(1-)  (intracellular)
   Genes: TSC_c07430 or TSC_c07440 or TSC_c07450 or TSC_c08660
   KEGG R01354

8. Propanoyl-CoA:(acceptor) 2,3-oxidoreductase, EC 1.3.8.7, 1.3.99.3
   Electron-transferring flavoprotein + propionyl-CoA(4-) <-> a reduced electron-transfer flavoprotein + acryloyl-CoA(4-)  (intracellular)
   Genes: TSC_c08970 or TSC_c13020
   KEGG R04432

9. 3-Hydroxypropionyl-CoA hydro-lyase, EC 4.2.1.116, 4.2.1.17
   H2O + acryloyl-CoA(4-) <-> 3-hydroxypropanoyl-CoA(4-)  (intracellular)
   Genes: TSC_c22580
   KEGG R03045

10. Propane-1,3-diol:NAD+ 1-oxidoreductase, EC 1.1.1.1, 1.1.1.202
   H(+) + NADH(2-) + propanal <-> propan-1-ol + NAD(+)  (intracellular)
   Genes: MetaCyc_GCD4_1970_MONOMER
   KEGG R02377

11. Succinate:CoA ligase (ADP-forming), EC 6.2.1.4, 6.2.1.5
   ADP + phosphate + succinyl-CoA(5-) <-> CoA + succinate(2-) + ATP  (intracellular)
   Genes: TSC_c08050 or TSC_c08060
   KEGG R00405

12. Succinate:CoA ligase (GDP-forming), EC 6.2.1.4
   H(+) + CoA + succinate(2-) + GTP <-> GDP(2-) + phosphate + succinyl-CoA(5-)  (intracellular)
   Genes: TSC_c08050 or TSC_c08060
   KEGG R00432

13. (R)-Methylmalonyl-CoA CoA-carbonylmutase, EC 5.4.99.2
   succinyl-CoA(5-) <-> (R)-methylmalonyl-CoA(5-)  (intracellular)
   Genes: TSC_c07470 or TSC_c09250 or TSC_c09260
   KEGG R00833

14. Methylmalonyl-CoA epimerase, EC 5.1.99.1
   (R)-methylmalonyl-CoA(5-) <-> (S)-methylmalonyl-CoA(5-)  (intracellular)
   Genes: TSC_c22840
   KEGG R02765